A KEGG organism pathway
Organism: Staphylococcus aureus subsp. aureus ST398 (MRSA) (Prokaryotes > Bacteria > Bacilli > Staphylococcus)
Genes are placed on KEGG's reference pathway by orthology. The organism may not use every step.

## Reactions
- Sulfite => Hydrogen sulfide. Hydrogen sulfide + 3 NADP+ + 3 H2O <=> Sulfite + 3 NADPH + 3 H+ (R00858, EC 1.8.1.2). Catalysed by sulfite reductase (NADPH) flavoprotein alpha-component: SAPIG2668.
- Hydrogen sulfide => L-Cysteine. O-Acetyl-L-serine + Hydrogen sulfide <=> L-Cysteine + Acetate (R00897, EC 2.5.1.47). Catalysed by cysteine synthase: cysK (SAPIG0579).

## Other genes on the map
- SAPIG0784: thiosulfate dehydrogenase (quinone) large subunit [K16937; EC 1.8.5.2]

Name of this pathway: Sulfur cycle - Staphylococcus aureus subsp. aureus ST398 (MRSA)
KEGG pathway sug01320
Class: Pathway map

Sulfur is one of the six most common chemical elements CHNOPS that constitute living organisms. This map shows a biogeochemical cycle of sulfur compounds and how different microorganisms are responsible for chemical transformations under different environments including atmospheric, hydrospheric and lithospheric environments. Details of chemical reactions and responsible enzymes are shown in map00920 for Sulfur metabolism. Here chemical transformations are represented by KEGG modules, including sulfur reduction from elemental sulfur to hydrogen sulfide by sulfur-reducing bacteria and archaea, sulfide oxidation from hydrogen sulfide to elemental sulfur by sulfur-oxidizing phototrophs, sulfur oxidataion from thiosulfate to sulfate by sulfur-oxidizing chemotrophs, dissimilatory sulfate reduction by sulfate-reducing bacteria and archaea, and assimilatory sulfate reduction by both prokaryotes and eukaryotes excluding animals.

## Modules complete in this genome
- Cysteine biosynthesis, serine => cysteine (M00021)
